AGORA2 Clostridium bolteae 90B7: Fatty acid synthesis (part 1 of 2)
Organism: Clostridium bolteae 90B7
120 reactions and 25 genes.

- 10-methyl-undecanoyl-ACP + H+ + Malonyl-[acyl-carrier protein] => 12-methyl-3-oxo-tridecanoyl-ACP + acyl carrier protein + CO2 in the cytosol. 10-methyl-undecanoyl-ACPmalonyl-[acyl-carrier-protein] C-acyltransferase (decarboxylating) (EC 2.3.1.41), encoded by HMPREF1096_RS07635 and HMPREF1096_RS07660. MetaNetX MNXR47572.
- 12-methyl-3-oxo-tridecanoyl-ACP + H+ + NADPH <=> 12-methyl-3-hydroxy-tridecanoyl-ACP + NADP+ in the cytosol. 12-methyl-3-oxo-tridecanoyl-ACPNADP+ oxidoreductase (EC 1.1.1.100), encoded by HMPREF1096_RS22835 or HMPREF1096_RS21905 or HMPREF1096_RS15080 or HMPREF1096_RS06120 or HMPREF1096_RS11195 or HMPREF1096_RS04620 or HMPREF1096_RS19875 or HMPREF1096_RS18905 or HMPREF1096_RS26765 or HMPREF1096_RS05870 or HMPREF1096_RS07655 or HMPREF1096_RS11655 or HMPREF1096_RS17720 or HMPREF1096_RS03900 or HMPREF1096_RS22845 or HMPREF1096_RS04635. MetaNetX MNXR27700.
- 12-methyl-tridecanoyl-ACP + H+ + Malonyl-[acyl-carrier protein] => 14-methyl-3-oxo-pentadecanoyl-ACP + acyl carrier protein + CO2 in the cytosol. 12-methyl-tridecanoyl-ACPmalonyl-[acyl-carrier-protein] C-acyltransferase (decarboxylating) (EC 2.3.1.41), encoded by HMPREF1096_RS07635 and HMPREF1096_RS07660. MetaNetX MNXR47573.
- 14-methyl-3-oxo-pentadecanoyl-ACP + H+ + NADPH <=> 14-methyl-3-hydroxy-pentadecanoyl-ACP + NADP+ in the cytosol. 14-methyl-3-oxo-pentadecanoyl-ACPNADP+ oxidoreductase (EC 1.1.1.100), encoded by HMPREF1096_RS19875 or HMPREF1096_RS04620 or HMPREF1096_RS21905 or HMPREF1096_RS22835 or HMPREF1096_RS11195 or HMPREF1096_RS06120 or HMPREF1096_RS15080 or HMPREF1096_RS17720 or HMPREF1096_RS11655 or HMPREF1096_RS04635 or HMPREF1096_RS22845 or HMPREF1096_RS03900 or HMPREF1096_RS05870 or HMPREF1096_RS26765 or HMPREF1096_RS18905 or HMPREF1096_RS07655. MetaNetX MNXR27704.
- 2-methylpropionyl-ACP,isobutyryl-ACP + H+ + Malonyl-[acyl-carrier protein] => 4-methyl-3-oxo-pentanoyl-ACP + acyl carrier protein + CO2 in the cytosol. 2-methylpropionyl-ACPmalonyl-[acyl-carrier-protein] C-acyltransferase (decarboxylating) (EC 2.3.1.41), encoded by HMPREF1096_RS07635 and HMPREF1096_RS07660. MetaNetX MNXR47568.
- 4-methyl-3-oxo-pentanoyl-ACP + H+ + NADPH <=> 4-methyl-3-hydroxy-pentanoyl-ACP + NADP+ in the cytosol. 4-methyl-3-oxo-pentanoyl-ACPNADP+ oxidoreductase (EC 1.1.1.100), encoded by HMPREF1096_RS07655 or HMPREF1096_RS18905 or HMPREF1096_RS05870 or HMPREF1096_RS26765 or HMPREF1096_RS22845 or HMPREF1096_RS03900 or HMPREF1096_RS04635 or HMPREF1096_RS17720 or HMPREF1096_RS11655 or HMPREF1096_RS06120 or HMPREF1096_RS15080 or HMPREF1096_RS11195 or HMPREF1096_RS21905 or HMPREF1096_RS22835 or HMPREF1096_RS04620 or HMPREF1096_RS19875. MetaNetX MNXR27684.
- 3-methylbutanoyl-ACP,isovaleryl-ACP + H+ + Malonyl-[acyl-carrier protein] => 5-methyl-3-oxo-hexanoyl-ACP + acyl carrier protein + CO2 in the cytosol. 3-methylbutanoyl-ACPmalonyl-[acyl-carrier-protein] C-acyltransferase (decarboxylating) (EC 2.3.1.41), encoded by HMPREF1096_RS07660 and HMPREF1096_RS07635. MetaNetX MNXR47561.
- 5-methyl-3-oxo-hexanoyl-ACP + H+ + NADPH <=> 5-methyl-3-hydroxy-hexanoyl-ACP + NADP+ in the cytosol. 5-methyl-3-oxo-hexanoyl-ACPNADP+ oxidoreductase (EC 1.1.1.100), encoded by HMPREF1096_RS04620 or HMPREF1096_RS19875 or HMPREF1096_RS06120 or HMPREF1096_RS15080 or HMPREF1096_RS11195 or HMPREF1096_RS21905 or HMPREF1096_RS22835 or HMPREF1096_RS22845 or HMPREF1096_RS03900 or HMPREF1096_RS04635 or HMPREF1096_RS11655 or HMPREF1096_RS17720 or HMPREF1096_RS07655 or HMPREF1096_RS18905 or HMPREF1096_RS05870 or HMPREF1096_RS26765. MetaNetX MNXR27659.
- 5-methyl-3-hydroxy-hexanoyl-ACP => 5-methyl-trans-hex-2-enoyl-ACP + H2O in the cytosol. 5-methyl-3-hydroxy-hexanoyl-ACP hydro-lyase (EC 4.2.1.59), no gene assigned. MetaNetX MNXR27660.
- 5-methyl-trans-hex-2-enoyl-ACP + H+ + NADPH => 5-methyl-hexanoyl-ACP + NADP+ in the cytosol. 5mthex2eACP[c][e]:nad[c]P+ oxidoreductase (A-specific) (EC 1.3.1.10), no gene assigned. MetaNetX MNXR27661.
- 5-methyl-hexanoyl-ACP + H+ + Malonyl-[acyl-carrier protein] => 7-methyl-3-oxo-octanoyl-ACP + acyl carrier protein + CO2 in the cytosol. 5-methyl-hexanoyl-ACPmalonyl-[acyl-carrier-protein] C-acyltransferase (decarboxylating) (EC 2.3.1.41), encoded by HMPREF1096_RS07635 and HMPREF1096_RS07660. MetaNetX MNXR47562.
- 7-methyl-3-oxo-octanoyl-ACP + H+ + NADPH <=> 7-methyl-3-hydroxy-octanoyl-ACP + NADP+ in the cytosol. 7-methyl-3-oxo-octanoyl-ACPNADP+ oxidoreductase (EC 1.1.1.100), encoded by HMPREF1096_RS04635 or HMPREF1096_RS03900 or HMPREF1096_RS22845 or HMPREF1096_RS11655 or HMPREF1096_RS17720 or HMPREF1096_RS07655 or HMPREF1096_RS26765 or HMPREF1096_RS05870 or HMPREF1096_RS18905 or HMPREF1096_RS19875 or HMPREF1096_RS04620 or HMPREF1096_RS11195 or HMPREF1096_RS15080 or HMPREF1096_RS06120 or HMPREF1096_RS22835 or HMPREF1096_RS21905. MetaNetX MNXR27663.
- 7-methyl-3-hydroxy-octanoyl-ACP => 7-methyl-trans-oct-2-enoyl-ACP + H2O in the cytosol. 7-methyl-3-hydroxy-octanoyl-ACP hydro-lyase (EC 4.2.1.59), no gene assigned. MetaNetX MNXR27664.
- 7-methyl-trans-oct-2-enoyl-ACP + H+ + NADPH => 7-methyl-octanoyl-ACP + NADP+ in the cytosol. 7mtoct2eACP[c][e]:nad[c]P+ oxidoreductase (A-specific) (EC 1.3.1.10), no gene assigned. MetaNetX MNXR27665.
- 7-methyl-octanoyl-ACP + H+ + Malonyl-[acyl-carrier protein] => 9-methyl-3-oxo-decanoyl-ACP + acyl carrier protein + CO2 in the cytosol. 7-methyl-octanoyl-ACPmalonyl-[acyl-carrier-protein] C-acyltransferase (decarboxylating) (EC 2.3.1.41), encoded by HMPREF1096_RS07635 and HMPREF1096_RS07660. MetaNetX MNXR47563.
- 9-methyl-3-oxo-decanoyl-ACP + H+ + NADPH <=> 9-methyl-3-hydroxy-decanoyl-ACP + NADP+ in the cytosol. 9-methyl-3-oxo-decanoyl-ACPNADP+ oxidoreductase (EC 1.1.1.100), encoded by HMPREF1096_RS17720 or HMPREF1096_RS11655 or HMPREF1096_RS04635 or HMPREF1096_RS03900 or HMPREF1096_RS22845 or HMPREF1096_RS26765 or HMPREF1096_RS05870 or HMPREF1096_RS18905 or HMPREF1096_RS07655 or HMPREF1096_RS19875 or HMPREF1096_RS04620 or HMPREF1096_RS22835 or HMPREF1096_RS21905 or HMPREF1096_RS11195 or HMPREF1096_RS15080 or HMPREF1096_RS06120. MetaNetX MNXR27667.
- 9-methyl-3-hydroxy-decanoyl-ACP => 9-methyl-trans-dec-2-enoyl-ACP + H2O in the cytosol. 9-methyl-3-hydroxy-decanoyl-ACP hydro-lyase (EC 4.2.1.59), no gene assigned. MetaNetX MNXR27668.
- 9-methyl-trans-dec-2-enoyl-ACP + H+ + NADH => 9-methyl-decanoyl-ACP + NAD+ in the cytosol. 9-methyl-trans-dec-2-enoyl-ACPNAD+ oxidoreductase (A-specific) (EC 1.3.1.9), no gene assigned. MetaNetX MNXR27715.
- 9-methyl-decanoyl-ACP + H+ + Malonyl-[acyl-carrier protein] => 11-methyl-3-oxo-dodecanoyl-ACP + acyl carrier protein + CO2 in the cytosol. 9-methyl-decanoyl-ACPmalonyl-[acyl-carrier-protein] C-acyltransferase (decarboxylating) (EC 2.3.1.41), encoded by HMPREF1096_RS07660 and HMPREF1096_RS07635. MetaNetX MNXR47564.
- 11-methyl-3-oxo-dodecanoyl-ACP + H+ + NADPH <=> 11-methyl-3-hydroxy-dodecanoyl-ACP + NADP+ in the cytosol. 11-methyl-3-oxo-dodecanoyl-ACPNADP+ oxidoreductase (EC 1.1.1.100), encoded by HMPREF1096_RS11195 or HMPREF1096_RS15080 or HMPREF1096_RS06120 or HMPREF1096_RS22835 or HMPREF1096_RS21905 or HMPREF1096_RS19875 or HMPREF1096_RS04620 or HMPREF1096_RS07655 or HMPREF1096_RS26765 or HMPREF1096_RS05870 or HMPREF1096_RS18905 or HMPREF1096_RS04635 or HMPREF1096_RS03900 or HMPREF1096_RS22845 or HMPREF1096_RS17720 or HMPREF1096_RS11655. MetaNetX MNXR27671.
- 11-methyl-3-hydroxy-dodecanoyl-ACP => 11-methyl-trans-dodec-2-enoyl-ACP + H2O in the cytosol. 11-methyl-3-hydroxy-dodecanoyl-ACP hydro-lyase (EC 4.2.1.59), no gene assigned. MetaNetX MNXR27672.
- 11-methyl-trans-dodec-2-enoyl-ACP + H+ + NADH => 11-methyl-dodecanoyl-ACP + NAD+ in the cytosol. 11-methyl-trans-dodec-2-enoyl-ACPNAD+ oxidoreductase (A-specific) (EC 1.3.1.9), no gene assigned. MetaNetX MNXR27716.
- 11-methyl-dodecanoyl-ACP + H+ + Malonyl-[acyl-carrier protein] => 13-methyl-3-oxo-tetra-decanoyl-ACP + acyl carrier protein + CO2 in the cytosol. 11-methyl-dodecanoyl-ACPmalonyl-[acyl-carrier-protein] C-acyltransferase (decarboxylating) (EC 2.3.1.41), encoded by HMPREF1096_RS07660 and HMPREF1096_RS07635. MetaNetX MNXR47565.
- 13-methyl-3-oxo-tetra-decanoyl-ACP + H+ + NADPH <=> 13-methyl-3-hydroxy-tetra-decanoyl-ACP + NADP+ in the cytosol. 13-methyl-3-oxo-tetra-decanoyl-ACPNADP+ oxidoreductase (EC 1.1.1.100), encoded by HMPREF1096_RS17720 or HMPREF1096_RS11655 or HMPREF1096_RS04635 or HMPREF1096_RS03900 or HMPREF1096_RS22845 or HMPREF1096_RS26765 or HMPREF1096_RS05870 or HMPREF1096_RS18905 or HMPREF1096_RS07655 or HMPREF1096_RS19875 or HMPREF1096_RS04620 or HMPREF1096_RS22835 or HMPREF1096_RS21905 or HMPREF1096_RS11195 or HMPREF1096_RS15080 or HMPREF1096_RS06120. MetaNetX MNXR27675.
- 13-methyl-3-hydroxy-tetra-decanoyl-ACP => 13-methyl-trans-tetra-dec-2-enoyl-ACP + H2O in the cytosol. 13-methyl-3-hydroxy-tetra-decanoyl-ACP hydro-lyase (EC 4.2.1.59), no gene assigned. MetaNetX MNXR27676.
- 13-methyl-trans-tetra-dec-2-enoyl-ACP + H+ + NADH => 13-methyl-tetra-decanoyl-ACP + NAD+ in the cytosol. 13-methyl-trans-tetra-dec-2-enoyl-ACPNAD+ oxidoreductase (A-specific) (EC 1.3.1.9), no gene assigned. MetaNetX MNXR27717.
- 13-methyl-tetra-decanoyl-ACP + H+ + Malonyl-[acyl-carrier protein] => 15-methyl-3-oxo-hexa-decanoyl-ACP + acyl carrier protein + CO2 in the cytosol. 13-methyl-tetra-decanoyl-ACPmalonyl-[acyl-carrier-protein] C-acyltransferase (decarboxylating) (EC 2.3.1.41), encoded by HMPREF1096_RS07660 and HMPREF1096_RS07635. MetaNetX MNXR47566.
- 15-methyl-3-oxo-hexa-decanoyl-ACP + H+ + NADPH <=> 15-methyl-3-hydroxy-hexa-decanoyl-ACP + NADP+ in the cytosol. 15-methyl-3-oxo-hexa-decanoyl-ACPNADP+ oxidoreductase (EC 1.1.1.100), encoded by HMPREF1096_RS07655 or HMPREF1096_RS18905 or HMPREF1096_RS05870 or HMPREF1096_RS26765 or HMPREF1096_RS22845 or HMPREF1096_RS03900 or HMPREF1096_RS04635 or HMPREF1096_RS11655 or HMPREF1096_RS17720 or HMPREF1096_RS06120 or HMPREF1096_RS15080 or HMPREF1096_RS11195 or HMPREF1096_RS21905 or HMPREF1096_RS22835 or HMPREF1096_RS04620 or HMPREF1096_RS19875. MetaNetX MNXR27679.
- 15-methyl-3-hydroxy-hexa-decanoyl-ACP => 15-methyl-trans-hexa-dec-2-enoyl-ACP + H2O in the cytosol. 15-methyl-3-hydroxy-hexa-decanoyl-ACP hydro-lyase (EC 4.2.1.59), no gene assigned. MetaNetX MNXR27680.
- 15-methyl-trans-hexa-dec-2-enoyl-ACP + H+ + NADPH => 15-methyl-hexa-decanoyl-ACP + NADP+ in the cytosol. 15mtpalm2eACP[c][e]:nad[c]P+ oxidoreductase (A-specific) (EC 1.3.1.10), no gene assigned. MetaNetX MNXR27681.
- 2-methylbutanoyl-ACP,2-methylbutyryl-ACP + H+ + Malonyl-[acyl-carrier protein] => 4-methyl-3-oxo-hexanoyl-ACP + acyl carrier protein + CO2 in the cytosol. 4-methyl-3-oxo-hexanoyl-ACPmalonyl-[acyl-carrier-protein] C-acyltransferase (decarboxylating) (EC 2.3.1.41), encoded by HMPREF1096_RS07635 and HMPREF1096_RS07660. MetaNetX MNXR47554.
- 4-methyl-3-oxo-hexanoyl-ACP + H+ + NADPH <=> 4-methyl-3-hydroxy-hexanoyl-ACP + NADP+ in the cytosol. 4-methyl-3-oxo-hexanoyl-ACPNADP+ oxidoreductase (EC 1.1.1.100), encoded by HMPREF1096_RS19875 or HMPREF1096_RS04620 or HMPREF1096_RS21905 or HMPREF1096_RS22835 or HMPREF1096_RS11195 or HMPREF1096_RS06120 or HMPREF1096_RS15080 or HMPREF1096_RS11655 or HMPREF1096_RS17720 or HMPREF1096_RS04635 or HMPREF1096_RS22845 or HMPREF1096_RS03900 or HMPREF1096_RS05870 or HMPREF1096_RS26765 or HMPREF1096_RS18905 or HMPREF1096_RS07655. MetaNetX MNXR27634.
- 4-methyl-3-hydroxy-hexanoyl-ACP => 4-methyl-trans-hex-2-enoyl-ACP + H2O in the cytosol. 4-methyl-3-hydroxy-hexanoyl-ACP hydro-lyase (EC 4.2.1.59), no gene assigned. MetaNetX MNXR27635.
- 4-methyl-trans-hex-2-enoyl-ACP + H+ + NADPH => 4-methyl-hexanoyl-ACP + NADP+ in the cytosol. 4mthex2eACP[c][e]:nad[c]P+ oxidoreductase (A-specific) (EC 1.3.1.10), no gene assigned. MetaNetX MNXR27636.
- 4-methyl-hexanoyl-ACP + H+ + Malonyl-[acyl-carrier protein] => 6-methyl-3-oxo-octanoyl-ACP + acyl carrier protein + CO2 in the cytosol. 4-methyl-hexanoyl-ACPmalonyl-[acyl-carrier-protein] C-acyltransferase (decarboxylating) (EC 2.3.1.41), encoded by HMPREF1096_RS07635 and HMPREF1096_RS07660. MetaNetX MNXR47555.
- 6-methyl-3-oxo-octanoyl-ACP + H+ + NADPH <=> 6-methyl-3-hydroxy-octanoyl-ACP + NADP+ in the cytosol. 6-methyl-3-oxo-octanoyl-ACPNADP+ oxidoreductase (EC 1.1.1.100), encoded by HMPREF1096_RS18905 or HMPREF1096_RS26765 or HMPREF1096_RS05870 or HMPREF1096_RS07655 or HMPREF1096_RS11655 or HMPREF1096_RS17720 or HMPREF1096_RS03900 or HMPREF1096_RS22845 or HMPREF1096_RS04635 or HMPREF1096_RS22835 or HMPREF1096_RS21905 or HMPREF1096_RS15080 or HMPREF1096_RS06120 or HMPREF1096_RS11195 or HMPREF1096_RS04620 or HMPREF1096_RS19875. MetaNetX MNXR27638.
- 6-methyl-3-hydroxy-octanoyl-ACP => 6-methyl-trans-oct-2-enoyl-ACP + H2O in the cytosol. 6-methyl-3-hydroxy-octanoyl-ACP hydro-lyase (EC 4.2.1.59), no gene assigned. MetaNetX MNXR27639.
- 6-methyl-trans-oct-2-enoyl-ACP + H+ + NADH => 6-methyl-octanoyl-ACP + NAD+ in the cytosol. 6-methyl-trans-oct-2-enoyl-ACPNAD+ oxidoreductase (A-specific) (EC 1.3.1.9), no gene assigned. MetaNetX MNXR27708.
- 6-methyl-octanoyl-ACP + H+ + Malonyl-[acyl-carrier protein] => 8-methyl-3-oxo-decanoyl-ACP + acyl carrier protein + CO2 in the cytosol. 6-methyl-octanoyl-ACPmalonyl-[acyl-carrier-protein] C-acyltransferase (decarboxylating) (EC 2.3.1.41), encoded by HMPREF1096_RS07660 and HMPREF1096_RS07635. MetaNetX MNXR47556.
- 8-methyl-3-oxo-decanoyl-ACP + H+ + NADPH <=> 8-methyl-3-hydroxy-decanoyl-ACP + NADP+ in the cytosol. 8-methyl-3-oxo-decanoyl-ACPNADP+ oxidoreductase (EC 1.1.1.100), encoded by HMPREF1096_RS26765 or HMPREF1096_RS05870 or HMPREF1096_RS18905 or HMPREF1096_RS07655 or HMPREF1096_RS11655 or HMPREF1096_RS17720 or HMPREF1096_RS04635 or HMPREF1096_RS03900 or HMPREF1096_RS22845 or HMPREF1096_RS22835 or HMPREF1096_RS21905 or HMPREF1096_RS11195 or HMPREF1096_RS15080 or HMPREF1096_RS06120 or HMPREF1096_RS19875 or HMPREF1096_RS04620. MetaNetX MNXR27642.
- 8-methyl-3-hydroxy-decanoyl-ACP => 8-methyl-trans-dec-2-enoyl-ACP + H2O in the cytosol. 8-methyl-3-hydroxy-decanoyl-ACP hydro-lyase (EC 4.2.1.59), no gene assigned. MetaNetX MNXR27643.
- 8-methyl-trans-dec-2-enoyl-ACP + H+ + NADH => 8-methyl-decanoyl-ACP + NAD+ in the cytosol. 8-methyl-trans-dec-2-enoyl-ACPNAD+ oxidoreductase (A-specific) (EC 1.3.1.9), no gene assigned. MetaNetX MNXR27709.
- 8-methyl-decanoyl-ACP + H+ + Malonyl-[acyl-carrier protein] => 10-methyl-3-oxo-dodecanoyl-ACP + acyl carrier protein + CO2 in the cytosol. 8-methyl-decanoyl-ACPmalonyl-[acyl-carrier-protein] C-acyltransferase (decarboxylating) (EC 2.3.1.41), encoded by HMPREF1096_RS07660 and HMPREF1096_RS07635. MetaNetX MNXR47557.
- 10-methyl-3-oxo-dodecanoyl-ACP + H+ + NADPH <=> 10-methyl-3-hydroxy-dodecanoyl-ACP + NADP+ in the cytosol. 10-methyl-3-oxo-dodecanoyl-ACPNADP+ oxidoreductase (EC 1.1.1.100), encoded by HMPREF1096_RS07655 or HMPREF1096_RS18905 or HMPREF1096_RS05870 or HMPREF1096_RS26765 or HMPREF1096_RS22845 or HMPREF1096_RS03900 or HMPREF1096_RS04635 or HMPREF1096_RS17720 or HMPREF1096_RS11655 or HMPREF1096_RS06120 or HMPREF1096_RS15080 or HMPREF1096_RS11195 or HMPREF1096_RS21905 or HMPREF1096_RS22835 or HMPREF1096_RS04620 or HMPREF1096_RS19875. MetaNetX MNXR27646.
- 10-methyl-3-hydroxy-dodecanoyl-ACP => 10-methyl-trans-dodec-2-enoyl-ACP + H2O in the cytosol. 10-methyl-3-hydroxy-dodecanoyl-ACP hydro-lyase (EC 4.2.1.59), no gene assigned. MetaNetX MNXR27647.
- 10-methyl-trans-dodec-2-enoyl-ACP + H+ + NADPH => 10-methyl-dodecanoyl-ACP + NADP+ in the cytosol. 10mtddec2eACP[c][e]:nad[c]P+ oxidoreductase (A-specific) (EC 1.3.1.10), no gene assigned. MetaNetX MNXR27648.
- 10-methyl-dodecanoyl-ACP + H+ + Malonyl-[acyl-carrier protein] => 12-methyl-3-oxo-tetra-decanoyl-ACP + acyl carrier protein + CO2 in the cytosol. 10-methyl-dodecanoyl-ACPmalonyl-[acyl-carrier-protein] C-acyltransferase (decarboxylating) (EC 2.3.1.41), encoded by HMPREF1096_RS07660 and HMPREF1096_RS07635. MetaNetX MNXR47558.
- 12-methyl-3-oxo-tetra-decanoyl-ACP + H+ + NADPH <=> 12-methyl-3-hydroxy-tetra-decanoyl-ACP + NADP+ in the cytosol. 12-methyl-3-oxo-tetra-decanoyl-ACPNADP+ oxidoreductase (EC 1.1.1.100), encoded by HMPREF1096_RS07655 or HMPREF1096_RS18905 or HMPREF1096_RS26765 or HMPREF1096_RS05870 or HMPREF1096_RS03900 or HMPREF1096_RS22845 or HMPREF1096_RS04635 or HMPREF1096_RS17720 or HMPREF1096_RS11655 or HMPREF1096_RS15080 or HMPREF1096_RS06120 or HMPREF1096_RS11195 or HMPREF1096_RS22835 or HMPREF1096_RS21905 or HMPREF1096_RS04620 or HMPREF1096_RS19875. MetaNetX MNXR27650.
- 12-methyl-3-hydroxy-tetra-decanoyl-ACP => 12-methyl-trans-tetra-dec-2-enoyl-ACP + H2O in the cytosol. 12-methyl-3-hydroxy-tetra-decanoyl-ACP hydro-lyase (EC 4.2.1.59), no gene assigned. MetaNetX MNXR27651.
- 12-methyl-trans-tetra-dec-2-enoyl-ACP + H+ + NADH => 12-methyl-tetra-decanoyl-ACP + NAD+ in the cytosol. 12-methyl-trans-tetra-dec-2-enoyl-ACPNAD+ oxidoreductase (A-specific) (EC 1.3.1.9), no gene assigned. MetaNetX MNXR27711.
- 12-methyl-tetra-decanoyl-ACP + H+ + Malonyl-[acyl-carrier protein] => 14-methyl-3-oxo-hexa-decanoyl-ACP + acyl carrier protein + CO2 in the cytosol. 12-methyl-tetra-decanoyl-ACPmalonyl-[acyl-carrier-protein] C-acyltransferase (decarboxylating) (EC 2.3.1.41), encoded by HMPREF1096_RS07660 and HMPREF1096_RS07635. MetaNetX MNXR47559.
- 14-methyl-3-oxo-hexa-decanoyl-ACP + H+ + NADPH <=> 14-methyl-3-hydroxy-hexa-decanoyl-ACP + NADP+ in the cytosol. 14-methyl-3-oxo-hexa-decanoyl-ACPNADP+ oxidoreductase (EC 1.1.1.100), encoded by HMPREF1096_RS19875 or HMPREF1096_RS04620 or HMPREF1096_RS11195 or HMPREF1096_RS06120 or HMPREF1096_RS15080 or HMPREF1096_RS21905 or HMPREF1096_RS22835 or HMPREF1096_RS04635 or HMPREF1096_RS22845 or HMPREF1096_RS03900 or HMPREF1096_RS17720 or HMPREF1096_RS11655 or HMPREF1096_RS07655 or HMPREF1096_RS05870 or HMPREF1096_RS26765 or HMPREF1096_RS18905. MetaNetX MNXR27654.
- 14-methyl-3-hydroxy-hexa-decanoyl-ACP => 14-methyl-trans-hexa-dec-2-enoyl-ACP + H2O in the cytosol. 14-methyl-3-hydroxy-hexa-decanoyl-ACP hydro-lyase (EC 4.2.1.59), no gene assigned. MetaNetX MNXR27655.
- 14-methyl-trans-hexa-dec-2-enoyl-ACP + H+ + NADPH => 14-methyl-hexa-decanoyl-ACP + NADP+ in the cytosol. 14mtpalm2eACP[c][e]:nad[c]P+ oxidoreductase (A-specific) (EC 1.3.1.10), no gene assigned. MetaNetX MNXR27656.
- 4-methyl-pentanoyl-ACP + H+ + Malonyl-[acyl-carrier protein] => 6-methyl-3-oxo-heptanoyl-ACP + acyl carrier protein + CO2 in the cytosol. 4-methyl-pentanoyl-ACPmalonyl-[acyl-carrier-protein] C-acyltransferase (decarboxylating) (EC 2.3.1.41), encoded by HMPREF1096_RS07635 and HMPREF1096_RS07660. MetaNetX MNXR47569.
- 6-methyl-3-oxo-heptanoyl-ACP + H+ + NADPH <=> 6-methyl-3-hydroxy-heptanoyl-ACP + NADP+ in the cytosol. 6-methyl-3-oxo-heptanoyl-ACPNADP+ oxidoreductase (EC 1.1.1.100), encoded by HMPREF1096_RS04620 or HMPREF1096_RS19875 or HMPREF1096_RS21905 or HMPREF1096_RS22835 or HMPREF1096_RS06120 or HMPREF1096_RS15080 or HMPREF1096_RS11195 or HMPREF1096_RS17720 or HMPREF1096_RS11655 or HMPREF1096_RS22845 or HMPREF1096_RS03900 or HMPREF1096_RS04635 or HMPREF1096_RS18905 or HMPREF1096_RS05870 or HMPREF1096_RS26765 or HMPREF1096_RS07655. MetaNetX MNXR27688.
- 6-methyl-heptanoyl-ACP + H+ + Malonyl-[acyl-carrier protein] => 8-methyl-3-oxo-nonanoyl-ACP + acyl carrier protein + CO2 in the cytosol. 6-methyl-heptanoyl-ACPmalonyl-[acyl-carrier-protein] C-acyltransferase (decarboxylating) (EC 2.3.1.41), encoded by HMPREF1096_RS07635 and HMPREF1096_RS07660. MetaNetX MNXR47570.